Glycerophospholipid metabolism in Saccharomyces cerevisiae S288C
Subsystem of Results_151012_ethanol_0.25_iMM904_NADcorrected_1127_FTHFLm_YPEtoh (tlawrence3/Tasmanian-Devil), a genome-scale metabolic model of Saccharomyces cerevisiae S288C. It holds 3 reactions and 3 genes.
The model file names no subsystems; reactions are grouped by the subsystem or pathway that their identifiers have in BiGG, VMH, KEGG or MetaCyc, so a group may be only a fragment of its pathway.

reaction | equation | compartment | EC | gene rule | PMID
Choline kinase | ATP + Choline → ADP + Choline_phosphate + H | cytosol | 2.7.1.32 | CKI1 [YLR133W] | -
Choline phosphate cytididyltransferase | Choline_phosphate + CTP + H → CDPcholine + Diphosphate | cytosol | 2.7.7.15 | PCT1 [YGR202C] | -
Glycerol 3 phosphate dehydrogenase  NAD | Dihydroxyacetone_phosphate + H + Nicotinamide adenine dinucleotide reduced → Glycerol 3 phosphate + Nicotinamide adenine dinucleotide | cytosol | 1.1.1.8, 1.1.1.94 | GPD1 [YDL022W] | -